Reactions with no subsystem in Fructilactobacillus sanfranciscensis (part 2 of 2)
Subsystem of Lactobacillus sanfranciscensis DSM 20451 (Tjmoutinho/Lactobacillus), a genome-scale metabolic model of Fructilactobacillus sanfranciscensis. It holds 238 reactions and 165 genes.

117. 14-methyl-3-oxo-hexa-decanoyl-ACP:NADP+ oxidoreductase, EC 1.1.1.0
   NADPH + H+ + 14-methyl-3-oxo-hexa-decanoyl-ACP => NADP + 14-methyl-3-hydroxy-hexa-decanoyl-ACP  (cytosol)

118. 14-methyl-3-hydroxy-hexa-decanoyl-ACP hydro-lyase, EC 4.2.1.0
   14-methyl-3-hydroxy-hexa-decanoyl-ACP => H2O + 14-methyl-trans-hexa-dec-2-enoyl-ACP  (cytosol)

119. 14-methyl-trans-hexa-dec-2-enoyl-ACP:NAD+ oxidoreductase (A-specific), EC 1.3.1.0
   NADH + H+ + 14-methyl-trans-hexa-dec-2-enoyl-ACP => NAD + 14-methyl-hexa-decanoyl-ACP  (cytosol)
   Genes: 1423800_._3_._peg_._412

120. DNA replication
   => DNA replication  (cytosol)
   Genes: 1423800_._3_._peg_._101 and 1423800_._3_._peg_._1053 and 1423800_._3_._peg_._1055 and 1423800_._3_._peg_._1056 and 1423800_._3_._peg_._1059 and 1423800_._3_._peg_._1060 and 1423800_._3_._peg_._1216 and 1423800_._3_._peg_._1305 and 1423800_._3_._peg_._166 and 1423800_._3_._peg_._466 and 1423800_._3_._peg_._478 and 1423800_._3_._peg_._527 and 1423800_._3_._peg_._957 and 1423800_._3_._peg_._962 and 1423800_._3_._peg_._963 and 1423800_._3_._peg_._971 and 1423800_._3_._peg_._981 and 1423800_._3_._peg_._985 and 1423800_._3_._peg_._986

121. ATP:guanidinoethyyl-methyl-phosphate phosphotransferase, EC 2.7.3.7
   ATP + Guanidinoethyl methyl phosphate <=> ADP + H+ + N'-Phosphoguanidinoethyl methyl phosphate  (cytosol)
   Genes: 1423800_._3_._peg_._1314

122. O-Succinylbenzoyl-CoA 1,4-dihydroxy-2-naphthoate-lyase, EC 4.1.3.36
   Succinylbenzoyl-CoA => CoA + 1-4-Dihydroxy-2-naphthoate  (cytosol)
   Genes: 1423800_._3_._peg_._211

123. ATP:D-ribose-5-phosphate 1-phosphotransferase, EC 2.7.1.18
   ATP + H+ + ribose-5-phosphate <=> ADP + Ribose 1,5-bisphosphate  (cytosol)
   Genes: 1423800_._3_._peg_._82

124. isohexadecanoyl-phosphatidate cytidylyltransferase, EC 2.7.7.41
   CTP + 1,2-diisohexadecanoyl-sn-glycerol 3-phosphate <=> PPi + H+ + CDP-1,2-diisohexadecanoylglycerol  (cytosol)
   Genes: 1423800_._3_._peg_._1116

125. isohexadecanoyl-CDPdiacylglycerol:sn-glycerol-3-phosphate 3-phosphatidyltransferase, EC 2.7.8.5
   Glycerol-3-phosphate + CDP-1,2-diisohexadecanoylglycerol <=> CMP + Diisohexadecanoylphosphatidylglycerophosphate  (cytosol)
   Genes: 1423800_._3_._peg_._43

126. rxn03463, EC 2.4.99.8
   CMP-N-acetylneuraminate + GT1a <=> CMP + H+ + GQ1  (cytosol)
   Genes: 1423800_._3_._peg_._484

127. ATP:nucleoside-phosphate phosphotransferase, EC 2.7.4.4
   ATP + Nucleoside phosphate <=> ADP + NDP  (cytosol)
   Genes: 1423800_._3_._peg_._481

128. CDP-diacylglycerol synthetase (n-C14:1), EC 2.7.7.41
   CTP + 1,2-ditetradec-7-enoyl-sn-glycerol 3-phosphate <=> PPi + H+ + CDP-1,2-ditetradec-7-enoylglycerol  (cytosol)
   Genes: 1423800_._3_._peg_._1116

129. Phosphatidylglycerol synthase (n-C14:1), EC 2.7.8.5
   Glycerol-3-phosphate + CDP-1,2-ditetradec-7-enoylglycerol <=> CMP + Phosphatidylglycerophosphate ditetradec-7-enoyl  (cytosol)
   Genes: 1423800_._3_._peg_._43

130. NADH dehydrogenase (menaquinone-8 & 0 protons), EC 1.6.5.3
   NADH + H+ + Menaquinone 8 => NAD + Menaquinol 8  (cytosol)
   Genes: 1423800_._3_._peg_._436

131. quinone reductase, EC 1.6.5.2, 1.6.5.3
   NADH + H+ + 2-Demethylmenaquinone 8 => NAD + 2-Demethylmenaquinol 8  (cytosol)
   Genes: 1423800_._3_._peg_._436

132. rxn03185, EC 2.4.99.8
   CMP-N-acetylneuraminate + GD1a <=> CMP + H+ + GT1b  (cytosol)
   Genes: 1423800_._3_._peg_._484

133. rxn02687, EC 1.1.1.379, 1.2.1.-
   NAD + (R)-Mandelate <=> NADH + H+ + Benzoylformate  (cytosol)
   Genes: 1423800_._3_._peg_._611

134. ATP:sedoheptulose 1-phosphotransferase, EC 2.7.1.3
   ATP + Volemulose <=> ADP + Sedoheptulose 1-phosphate  (cytosol)
   Genes: 1423800_._3_._peg_._795

135. reduced-riboflavin:NAD+ oxidoreductase, EC 1.5.1.30, 1.5.1.41
   NADH + 2 H+ + Riboflavin <=> NAD + Reduced riboflavin  (cytosol)
   Genes: 1423800_._3_._peg_._487

136. NAD kinase (dTTP), EC 2.7.1.23
   NAD + TTP <=> NADP + H+ + dTDP  (cytosol)
   Genes: 1423800_._3_._peg_._155

137. methionyl aminopeptidase
   H2O + gly-pro-L => Glycine + L-Proline  (cytosol)
   Genes: 1423800_._3_._peg_._754

138. isotetradecanoyl-phosphatidate cytidylyltransferase, EC 2.7.7.41
   CTP + 1,2-diisotetradecanoyl-sn-glycerol 3-phosphate <=> PPi + H+ + CDP-1,2-diisotetradecanoylglycerol  (cytosol)
   Genes: 1423800_._3_._peg_._1116

139. isotetradecanoyl-CDPdiacylglycerol:sn-glycerol-3-phosphate 3-phosphatidyltransferase, EC 2.7.8.5
   Glycerol-3-phosphate + CDP-1,2-diisotetradecanoylglycerol <=> CMP + Diisotetradecanoylphosphatidylglycerophosphate  (cytosol)
   Genes: 1423800_._3_._peg_._43

140. lactate oxidation, EC 1.1.2.3
   L-Lactate + Ubiquinone-8 => Pyruvate + Ubiquinol-8  (cytosol)
   Genes: 1423800_._3_._peg_._172 or 1423800_._3_._peg_._222 or 1423800_._3_._peg_._309

141. Biuret amidohydrolase, EC 3.5.1.84
   H2O + H+ + Biuret <=> CO2 + NH3 + Urea  (cytosol)
   Genes: 1423800_._3_._peg_._118

142. 14-methyl-trans-pentadec-2-enoyl-ACP:NAD+ oxidoreductase (A-specific), EC 1.3.1.0
   NADH + H+ + 14-methyl-trans-pentadec-2-enoyl-ACP => NAD + 14-methyl-pentadecanoyl-ACP  (cytosol)
   Genes: 1423800_._3_._peg_._412

143. Undecaprenyl-diphospho-N-acetylmuramoyl-(N-acetylglucosamine)-, EC 6.3.1.2
   ATP + NH3 + Undecaprenyl-diphospho-N-acetylmuramoyl-(N-acetylglucosamine)-L-alanyl-D-glutamyl-L-lysyl-D-alanyl-D-alanine => ADP + Phosphate + H+ + Undecaprenyl-diphospho-N-acetylmuramoyl-(N-acetylglucosamine)-L-alanyl-D-glutaminyl-L-lysyl-D-alanyl-D-alanine  (cytosol)
   Genes: 1423800_._3_._peg_._918

144. 10-methyl-trans-undec-2-enoyl-ACP:NAD+ oxidoreductase (A-specific), EC 1.3.1.0
   NADH + H+ + 10-methyl-trans-undec-2-enoyl-ACP => NAD + 10-methyl-undecanoyl-ACP  (cytosol)
   Genes: 1423800_._3_._peg_._412

145. 10-methyl-undecanoyl-ACP:malonyl-[acyl-carrier-protein] C-acyltransferase (decarboxylating), EC 2.3.1.0
   Malonyl-acyl-carrierprotein- + 10-methyl-undecanoyl-ACP => CO2 + ACP + 12-methyl-3-oxo-tridecanoyl-ACP  (cytosol)
   Genes: 1423800_._3_._peg_._418 and 1423800_._3_._peg_._422

146. 6-methyl-trans-hept-2-enoyl-ACP:NAD+ oxidoreductase (A-specific), EC 1.3.1.0
   NADH + H+ + 6-methyl-trans-hept-2-enoyl-ACP => NAD + 6-methyl-heptanoyl-ACP  (cytosol)
   Genes: 1423800_._3_._peg_._412

147. 6-methyl-heptanoyl-ACP:malonyl-[acyl-carrier-protein] C-acyltransferase (decarboxylating), EC 2.3.1.0
   Malonyl-acyl-carrierprotein- + 6-methyl-heptanoyl-ACP => CO2 + ACP + 8-methyl-3-oxo-nonanoyl-ACP  (cytosol)
   Genes: 1423800_._3_._peg_._418 and 1423800_._3_._peg_._422

148. guanylate kinase (GMP:dATP)
   H+ + dATP + GMP <=> GDP + dADP  (cytosol)
   Genes: 1423800_._3_._peg_._481

149. rxn03282, EC 1.1.1.1
   NAD + 5beta-Cholestane-3alpha,7alpha,26-triol <=> NADH + H+ + 3alpha,7alpha-Dihydroxy-5beta-cholestan-26-al  (cytosol)
   Genes: 1423800_._3_._peg_._366 or 1423800_._3_._peg_._392

150. RNA transcription
   => RNA transcription  (cytosol)
   Genes: 1423800_._3_._peg_._1046 and 1423800_._3_._peg_._1047 and 1423800_._3_._peg_._1062 and 1423800_._3_._peg_._1111 and 1423800_._3_._peg_._1166 and 1423800_._3_._peg_._1167 and 1423800_._3_._peg_._1200 and 1423800_._3_._peg_._467 and 1423800_._3_._peg_._953

151. N-Methylhexanamide amidohydrolase, EC 3.5.1.39
   H2O + N-Methylhexanamide <=> Methanamine + Hexanoate  (cytosol)
   Genes: 1423800_._3_._peg_._42

152. CDP-diacylglycerol synthetase (n-C12:0), EC 2.7.7.41
   CTP + 1,2-didodecanoyl-sn-glycerol 3-phosphate <=> PPi + H+ + CDP-1,2-didodecanoylglycerol  (cytosol)
   Genes: 1423800_._3_._peg_._1116

153. Phosphatidylglycerol synthase (n-C12:0), EC 2.7.8.5
   Glycerol-3-phosphate + CDP-1,2-didodecanoylglycerol <=> CMP + Phosphatidylglycerophosphate didodecanoyl  (cytosol)
   Genes: 1423800_._3_._peg_._43

154. alpha-D-Hexose 1-phosphate 1,6-phosphomutase, EC 5.4.2.2
   alpha-D-Hexose 1-phosphate <=> alpha-D-Hexose 6-phosphate  (cytosol)
   Genes: 1423800_._3_._peg_._607 or 1423800_._3_._peg_._822

155. Acetyl-CoA:maltose O-acetyltransferase, EC 2.3.1.79
   Acetyl-CoA + Maltose => CoA + Acetyl-maltose  (cytosol)
   Genes: 1423800_._3_._peg_._891

156. aminopeptidase, EC 3.4.13.18
   H2O + Ala-Leu => L-Alanine + L-Leucine  (cytosol)
   Genes: 1423800_._3_._peg_._754

157. Secondary_alcohol:NAD+ oxidoreductase, EC 1.1.1.1
   NAD + Secondary alcohol <=> NADH + H+ + Ketone  (cytosol)
   Genes: 1423800_._3_._peg_._366 or 1423800_._3_._peg_._392

158. Protein biosynthesis
   => Protein biosynthesis  (cytosol)
   Genes: (1423800_._3_._peg_._1188 or 1423800_._3_._peg_._561) and (1423800_._3_._peg_._183 or 1423800_._3_._peg_._502) and 1423800_._3_._peg_._1050 and 1423800_._3_._peg_._1052 and 1423800_._3_._peg_._1054 and 1423800_._3_._peg_._1061 and 1423800_._3_._peg_._1122 and 1423800_._3_._peg_._1139 and 1423800_._3_._peg_._1171 and 1423800_._3_._peg_._1172 and 1423800_._3_._peg_._1174 and 1423800_._3_._peg_._1175 and 1423800_._3_._peg_._1176 and 1423800_._3_._peg_._1177 and 1423800_._3_._peg_._1178 and 1423800_._3_._peg_._1179 and 1423800_._3_._peg_._1180 and 1423800_._3_._peg_._1181 and 1423800_._3_._peg_._1182 and 1423800_._3_._peg_._1183 and 1423800_._3_._peg_._1184 and 1423800_._3_._peg_._1185 and 1423800_._3_._peg_._1186 and 1423800_._3_._peg_._1187 and 1423800_._3_._peg_._1189 and 1423800_._3_._peg_._1190 and 1423800_._3_._peg_._1191 and 1423800_._3_._peg_._1192 and 1423800_._3_._peg_._1193 and 1423800_._3_._peg_._1194 and 1423800_._3_._peg_._1198 and 1423800_._3_._peg_._1199 and 1423800_._3_._peg_._1201 and 1423800_._3_._peg_._1206 and 1423800_._3_._peg_._1207 and 1423800_._3_._peg_._1219 and 1423800_._3_._peg_._1220 and 1423800_._3_._peg_._1221 and 1423800_._3_._peg_._1226 and 1423800_._3_._peg_._1231 and 1423800_._3_._peg_._1247 and 1423800_._3_._peg_._1263 and 1423800_._3_._peg_._1269 and 1423800_._3_._peg_._134 and 1423800_._3_._peg_._178 and 1423800_._3_._peg_._179 and 1423800_._3_._peg_._189 and 1423800_._3_._peg_._190 and 1423800_._3_._peg_._269 and 1423800_._3_._peg_._301 and 1423800_._3_._peg_._31 and 1423800_._3_._peg_._455 and 1423800_._3_._peg_._462 and 1423800_._3_._peg_._472 and 1423800_._3_._peg_._477 and 1423800_._3_._peg_._491 and 1423800_._3_._peg_._493 and 1423800_._3_._peg_._506 and 1423800_._3_._peg_._507 and 1423800_._3_._peg_._513 and 1423800_._3_._peg_._523 and 1423800_._3_._peg_._524 and 1423800_._3_._peg_._526 and 1423800_._3_._peg_._53 and 1423800_._3_._peg_._549 and 1423800_._3_._peg_._57 and 1423800_._3_._peg_._736 and 1423800_._3_._peg_._870 and 1423800_._3_._peg_._938 and 1423800_._3_._peg_._943 and 1423800_._3_._peg_._950 and 1423800_._3_._peg_._951 and 1423800_._3_._peg_._99

159. CDP-diacylglycerol synthetase (n-C16:1), EC 2.7.7.41
   CTP + 1,2-dihexadec-9-enoyl-sn-glycerol 3-phosphate <=> PPi + H+ + CDP-1,2-dihexadec-9-enoylglycerol  (cytosol)
   Genes: 1423800_._3_._peg_._1116

160. Phosphatidylglycerol synthase (n-C16:1), EC 2.7.8.5
   Glycerol-3-phosphate + CDP-1,2-dihexadec-9-enoylglycerol <=> CMP + Phosphatidylglycerophosphate dihexadec-9-enoyl  (cytosol)
   Genes: 1423800_._3_._peg_._43

161. anteisopentadecanoyl-phosphatidate cytidylyltransferase, EC 2.7.7.41
   CTP + 1,2-dianteisopentadecanoyl-sn-glycerol 3-phosphate <=> PPi + H+ + CDP-1,2-dianteisopentadecanoylglycerol  (cytosol)
   Genes: 1423800_._3_._peg_._1116

162. anteisopentadecanoyl-CDPdiacylglycerol:sn-glycerol-3-phosphate 3-phosphatidyltransferase, EC 2.7.8.5
   Glycerol-3-phosphate + CDP-1,2-dianteisopentadecanoylglycerol <=> CMP + Dianteisopentadecanoylphosphatidylglycerophosphate  (cytosol)
   Genes: 1423800_._3_._peg_._43

163. UDPglucosamine 4-epimerase, EC 5.1.3.16
   UDP-glucosamine <=> UDP-galactosamine  (cytosol)
   Genes: 1423800_._3_._peg_._381

164. citrate oxaloacetate-lyase (forming acetate from the pro-S carboxymethyl group of citrate), EC 4.1.3.6
   Citrate <=> Acetate + Oxaloacetate  (cytosol)
   Genes: 1423800_._3_._peg_._217 or 1423800_._3_._peg_._216 or 1423800_._3_._peg_._218

165. ATP:erythritol 4-phosphotransferase, EC 2.7.1.27
   ATP + Phycite <=> ADP + D-Erythritol 4-phosphate  (cytosol)
   Genes: 1423800_._3_._peg_._450 or 1423800_._3_._peg_._739

166. 3-Oxooctodecanoyl-ACP:malonyl-[acyl-carrier-protein] C-acyltransferase (decarboxylating), EC 2.3.1.0
   hexadecanoyl-acp + Malonyl-acyl-carrierprotein- => CO2 + ACP + 3-Oxooctodecanoyl-ACP  (cytosol)
   Genes: 1423800_._3_._peg_._418 and 1423800_._3_._peg_._422

167. rxn04132
   H2O + 5-Hydroxyisourate => CO2 + H+ + (R)-Allantoin  (cytosol)

168. L-Lactate dehydrogenase (menaquinone), EC 1.1.2.3
   L-Lactate + Menaquinone 8 => Pyruvate + Menaquinol 8  (cytosol)
   Genes: 1423800_._3_._peg_._172 or 1423800_._3_._peg_._222 or 1423800_._3_._peg_._309

169. D-mannose-6-phosphate aldose-ketose-isomerase, EC 5.3.1.8
   D-mannose-6-phosphate <=> D-fructose-6-phosphate  (cytosol)
   Genes: 1423800_._3_._peg_._223

170. ITP:D-fructose-6-phosphate 1-phosphotransferase, EC 2.7.1.11
   ITP + D-fructose-6-phosphate <=> H+ + IDP + D-fructose-1,6-bisphosphate  (cytosol)
   Genes: 1423800_._3_._peg_._1133 or 1423800_._3_._peg_._300

171. UTP:D-fructose-6-phosphate 1-phosphotransferase, EC 2.7.1.11
   UTP + D-fructose-6-phosphate <=> UDP + H+ + D-fructose-1,6-bisphosphate  (cytosol)
   Genes: 1423800_._3_._peg_._1133 or 1423800_._3_._peg_._300

172. ADP:D-fructose-6-phosphate 1-phosphotransferase, EC 2.7.1.146
   ADP + D-fructose-6-phosphate <=> AMP + 2 H+ + D-fructose-1,6-bisphosphate  (cytosol)
   Genes: 1423800_._3_._peg_._750

173. CTP:D-fructose-6-phosphate 1-phosphotransferase, EC 2.7.1.11
   CTP + D-fructose-6-phosphate <=> H+ + CDP + D-fructose-1,6-bisphosphate  (cytosol)
   Genes: 1423800_._3_._peg_._1133 or 1423800_._3_._peg_._300

174. ATP:D-fructose 6-phosphotransferase, EC 2.7.1.1, 2.7.1.4
   ATP + D-Fructose <=> ADP + H+ + D-fructose-6-phosphate  (cytosol)
   Genes: 1423800_._3_._peg_._569

175. D-glucose-6-phosphate aldose-ketose-isomerase, EC 5.3.1.9
   D-glucose-6-phosphate <=> D-fructose-6-phosphate  (cytosol)
   Genes: 1423800_._3_._peg_._568

176. ATP:protein-L-histidine N(pi)-phosphotransferase, EC 2.7.13.1
   ATP + Protein histidine <=> ADP + H+ + Protein N-pros-phosphohistidine  (cytosol)
   Genes: 1423800_._3_._peg_._9

177. CDP-diacylglycerol synthetase (n-C18:1), EC 2.7.7.41
   CTP + 1,2-dioctadec-11-enoyl-sn-glycerol 3-phosphate <=> PPi + H+ + CDP-1,2-dioctadec-11-enoylglycerol  (cytosol)
   Genes: 1423800_._3_._peg_._1116

178. Phosphatidylglycerol synthase (n-C18:1), EC 2.7.8.5
   Glycerol-3-phosphate + CDP-1,2-dioctadec-11-enoylglycerol <=> CMP + Phosphatidylglycerophosphate dioctadec-11-enoyl  (cytosol)
   Genes: 1423800_._3_._peg_._43

179. rxn06750, EC 2.4.99.8
   CMP-N-acetylneuraminate + GM2 <=> CMP + H+ + GD2  (cytosol)
   Genes: 1423800_._3_._peg_._484

180. CDP-diacylglycerol synthetase (n-C16:0), EC 2.7.7.41
   CTP + 1,2-dihexadecanoyl-sn-glycerol 3-phosphate <=> PPi + H+ + CDP-1,2-dihexadecanoylglycerol  (cytosol)
   Genes: 1423800_._3_._peg_._1116

181. Phosphatidylglycerol synthase (n-C16:0), EC 2.7.8.5
   Glycerol-3-phosphate + CDP-1,2-dihexadecanoylglycerol <=> CMP + Phosphatidylglycerophosphate dihexadecanoyl  (cytosol)
   Genes: 1423800_._3_._peg_._43

182. PPTT, EC 2.5.1.-, 2.5.1.33
   Isopentenyldiphosphate + pendp => PPi + H+ + all-trans-Hexaprenyl diphosphate  (cytosol)
   Genes: 1423800_._3_._peg_._441

183. trans-hexaprenyltranstransferase, EC 2.5.1.-, 2.5.1.30
   Isopentenyldiphosphate + all-trans-Hexaprenyl diphosphate => PPi + H+ + all-trans-Heptaprenyl diphosphate  (cytosol)
   Genes: 1423800_._3_._peg_._441

184. rxn12008, EC 2.5.1.-
   Isopentenyldiphosphate + all-trans-Heptaprenyl diphosphate => PPi + H+ + Farnesylfarnesylgeraniol  (cytosol)

185. 4-methyl-trans-pent-2-enoyl-ACP:NAD+ oxidoreductase (A-specific), EC 1.3.1.0
   NADH + H+ + 4-methyl-trans-pent-2-enoyl-ACP => NAD + 4-methyl-pentanoyl-ACP  (cytosol)
   Genes: 1423800_._3_._peg_._412

186. 4-methyl-pentanoyl-ACP:malonyl-[acyl-carrier-protein] C-acyltransferase (decarboxylating), EC 2.3.1.0
   Malonyl-acyl-carrierprotein- + 4-methyl-pentanoyl-ACP => CO2 + ACP + 6-methyl-3-oxo-heptanoyl-ACP  (cytosol)
   Genes: 1423800_._3_._peg_._418 and 1423800_._3_._peg_._422

187. 12-methyl-trans-tridec-2-enoyl-ACP:NAD+ oxidoreductase (A-specific), EC 1.3.1.0
   NADH + H+ + 12-methyl-trans-tridec-2-enoyl-ACP => NAD + 12-methyl-tridecanoyl-ACP  (cytosol)
   Genes: 1423800_._3_._peg_._412

188. 12-methyl-tridecanoyl-ACP:malonyl-[acyl-carrier-protein] C-acyltransferase (decarboxylating), EC 2.3.1.0
   Malonyl-acyl-carrierprotein- + 12-methyl-tridecanoyl-ACP => CO2 + ACP + 14-methyl-3-oxo-pentadecanoyl-ACP  (cytosol)
   Genes: 1423800_._3_._peg_._418 and 1423800_._3_._peg_._422

189. [Protein]-L-serine epimerase, EC 5.1.1.16
   Protein serine <=> [Protein]-D-serine  (cytosol)
   Genes: 1423800_._3_._peg_._23

190. CMP-N-acetylneuraminate:alpha-N-acetylneuraminyl-2,3-beta-D-galactoside alpha-2,8-N-acetylneuraminyltransferase, EC 2.4.99.8
   CMP-N-acetylneuraminate + alpha-N-Acetylneuraminyl-2,3-beta-D-galactosyl-R <=> CMP + H+ + alpha-N-Acetylneuraminyl-2,8-alpha-N-acetylneuraminyl-2,3-beta-D- galactosyl-R  (cytosol)
   Genes: 1423800_._3_._peg_._484

191. Lysolecithin 2,3-acylmutase, EC 5.4.1.1
   3-Lysolecithin <=> 2-Lysolecithin  (cytosol)
   Genes: 1423800_._3_._peg_._261

192. isopentadecanoyl-phosphatidate cytidylyltransferase, EC 2.7.7.41
   CTP + 1,2-diisopentadecanoyl-sn-glycerol 3-phosphate <=> PPi + H+ + CDP-1,2-diisopentadecanoylglycerol  (cytosol)
   Genes: 1423800_._3_._peg_._1116

193. isopentadecanoyl-CDPdiacylglycerol:sn-glycerol-3-phosphate 3-phosphatidyltransferase, EC 2.7.8.5
   Glycerol-3-phosphate + CDP-1,2-diisopentadecanoylglycerol <=> CMP + Diisopentadecanoylphosphatidylglycerophosphate  (cytosol)
   Genes: 1423800_._3_._peg_._43

194. 3-Hydroxy-2-methylpropanoate:NAD+ oxidoreductase, EC 1.1.1.31
   NAD + 3-Hydroxyisobutyrate <=> NADH + H+ + 3-Oxo-2-methylpropanoate  (cytosol)
   Genes: 1423800_._3_._peg_._451

195. 8-methyl-trans-non-2-enoyl-ACP:NAD+ oxidoreductase (A-specific), EC 1.3.1.0
   NADH + H+ + 8-methyl-trans-non-2-enoyl-ACP => NAD + 8-methyl-nonanoyl-ACP  (cytosol)
   Genes: 1423800_._3_._peg_._412

196. 8-methyl-nonanoyl-ACP:malonyl-[acyl-carrier-protein] C-acyltransferase (decarboxylating), EC 2.3.1.0
   Malonyl-acyl-carrierprotein- + 8-methyl-nonanoyl-ACP => CO2 + ACP + 10-methyl-3-oxo-undecanoyl-ACP  (cytosol)
   Genes: 1423800_._3_._peg_._418 and 1423800_._3_._peg_._422

197. Undecaprenyl-diphospho-N-acetylmuramoyl-(N-acetylglucosamine)-, EC 6.3.1.2
   ATP + NH3 + Undecaprenyl-diphospho-N-acetylmuramoyl--N-acetylglucosamine-L-ala-D-glu-meso-2-6-diaminopimeloyl-D-ala-D-ala => ADP + Phosphate + H+ + Undecaprenyl-diphospho-N-acetylmuramoyl-(N-acetylglucosamine)-L-alanyl-D-glutaminyl-meso-2,6-diaminopimeloyl-D-alanyl-D-alanine  (cytosol)
   Genes: 1423800_._3_._peg_._918

198. adenylate kinase (Inorganic triphosphate)
   AMP + Triphosphate <=> ADP + PPi  (cytosol)
   Genes: 1423800_._3_._peg_._1196

199. rxn04133
   H2O + 5-Hydroxyisourate => CO2 + H+ + Allantoin  (cytosol)

200. hydrogen peroxide reductase (thioredoxin), EC 1.11.1.-
   H2O2 + trdrd => 2 H2O + trdox  (cytosol)
   Genes: Thioredoxin or Thioredoxin

201. trans-Octodec-2-enoyl-ACP:NAD+ oxidoreductase (A-specific), EC 1.3.1.0
   NADH + H+ + trans-Octodec-2-enoyl-ACP => NAD + Octodecanoyl-ACP  (cytosol)
   Genes: 1423800_._3_._peg_._412

202. rxn06759, EC 2.4.99.8
   CMP-N-acetylneuraminate + GM1 <=> CMP + H+ + GD1b  (cytosol)
   Genes: 1423800_._3_._peg_._484

203. CDP-diacylglycerol synthetase (n-C14:0), EC 2.7.7.41
   CTP + 1,2-ditetradecanoyl-sn-glycerol 3-phosphate <=> PPi + H+ + CDP-1,2-ditetradecanoylglycerol  (cytosol)
   Genes: 1423800_._3_._peg_._1116

204. Phosphatidylglycerol synthase (n-C14:0), EC 2.7.8.5
   Glycerol-3-phosphate + CDP-1,2-ditetradecanoylglycerol <=> CMP + Phosphatidylglycerophosphate ditetradecanoyl  (cytosol)
   Genes: 1423800_._3_._peg_._43

205. 2-dehydropantoate formaldehyde-lyase (3-methyl-2-oxobutanoate-forming), EC 2.1.2.11, 4.1.2.12
   2-Dehydropantoate <=> Formaldehyde + 3-Methyl-2-oxobutanoate  (cytosol)
   Genes: 1423800_._3_._peg_._578

206. formaldehyde:NAD+ oxidoreductase (mycothiol-formylating), EC 1.2.1.-, 1.2.1.66
   NAD + Formaldehyde + Mycothiol <=> NADH + H+ + S-Formylmycothiol  (cytosol)
   Genes: 1423800_._3_._peg_._611

207. CDP-glycerol:poly(glycerophosphate) glycerophosphotransferase, EC 2.7.8.12
   45 CDPglycerol + N-Acetyl-beta-D-mannosaminyl-1,4-N-acetyl-D- glucosaminyldiphosphoundecaprenol => 45 CMP + 45 H+ + Prenol-45n teichoic acid  (cytosol)

208. D-alanine-poly(phosphoribitol) ligase, EC 6.1.1.13
   45 ATP + 45 D-Alanine + Prenol-45n teichoic acid => 45 PPi + 45 AMP + 90 H+ + Prenol-45n teichoic acid-alanine substituted  (cytosol)

209. Poly(glycerol-phosphate) alpha-glucosyltransferase, EC 2.4.1.52
   45 UDP-glucose + Prenol-45n teichoic acid => 45 UDP + Prenol-45n teichoic acid-glucose substituted  (cytosol)

210. Lysophospholipase L2 (2-acylglycerophosphotidate, n-C18:0), EC 3.1.1.5
   2 H+ + Glycerol-3-phosphate + ocdca => H2O + 2-octadecanoyl-sn-glycerol 3-phosphate  (cytosol)

211. Phospholipase A1 (phosphatidate, n-C18:0) (periplasm), EC 3.1.1.32
   H+ + ocdca + 2-octadecanoyl-sn-glycerol 3-phosphate => H2O + 1,2-dioctadecanoyl-sn-glycerol 3-phosphate  (cytosol)

212. CDP-diacylglycerol synthetase (n-C18:0), EC 2.7.7.41
   CTP + 1,2-dioctadecanoyl-sn-glycerol 3-phosphate <=> PPi + H+ + CDP-1,2-dioctadecanoylglycerol  (cytosol)
   Genes: 1423800_._3_._peg_._1116

213. Phosphatidylglycerol synthase (n-C18:0), EC 2.7.8.5
   Glycerol-3-phosphate + CDP-1,2-dioctadecanoylglycerol <=> CMP + Phosphatidylglycerophosphate dioctadecanoyl  (cytosol)
   Genes: 1423800_._3_._peg_._43

214. phosphatidylglycerol phosphate phosphatase (n-C18:0), EC 3.1.3.27
   H2O + Phosphatidylglycerophosphate dioctadecanoyl => Phosphate + H+ + Phosphatidylglycerol dioctadecanoyl  (cytosol)

215. stearoyl-cardiolipin synthase
   2 Phosphatidylglycerol dioctadecanoyl => Glycerol + Stearoylcardiolipin (B. subtilis)  (cytosol)

216. Phosphatidylserine syntase (n-C18:0), EC 2.7.8.8
   L-Serine + CDP-1,2-dioctadecanoylglycerol => CMP + 2 H+ + phosphatidylserine dioctadecanoyl  (cytosol)

217. Phosphatidylserine decarboxylase (n-C18:0), EC 4.1.1.65
   2 H+ + phosphatidylserine dioctadecanoyl => CO2 + phosphatidylethanolamine dioctadecanoyl  (cytosol)

218. diacylglycerol kinase (n-C18:0), EC 2.7.1.107
   ADP + 1,2-dioctadecanoyl-sn-glycerol 3-phosphate => ATP + 1,2-Diacyl-sn-glycerol dioctadecanoyl  (cytosol)

219. stearoyl-UDP-glucosyltransferase (monoglucosyl)
   UDP-glucose + 1,2-Diacyl-sn-glycerol dioctadecanoyl => UDP + Monoglucosyl-1,2 distearoylglycerol  (cytosol)

220. stearoyl-UDP-glucosyltransferase (diglucosyl)
   UDP-glucose + Monoglucosyl-1,2 distearoylglycerol => UDP + Diglucosyl-1,2 distearoylglycerol  (cytosol)

221. stearoyl-lipoteichoic acid synthesis (n=24), linked, unsubstituted, EC 2.7.8.12
   24 CDPglycerol + Diglucosyl-1,2 distearoylglycerol => 24 CMP + 24 H+ + Stearoyllipoteichoic acid (n=24), linked, unsubstituted  (cytosol)

222. stearoyl-lipoteichoic acid synthesis (n=24), linked, glucose substituted, EC 2.4.1.52
   24 UDP-glucose + Stearoyllipoteichoic acid (n=24), linked, unsubstituted => 24 UDP + Stearoyllipoteichoic acid (n=24), linked, glucose substituted  (cytosol)

223. stearoyl-lipoteichoic acid synthesis (n=24), unlinked, D-alanine substituted
   24 ATP + 24 D-Alanine + Stearoyllipoteichoic acid (n=24), linked, unsubstituted => 24 PPi + 24 AMP + 48 H+ + Stearoyllipoteichoic acid (n=24), linked, D-alanine substituted  (cytosol)

224. stearoyl-lipoteichoic acid synthesis (n=24), linked, N-acetylglucosamine substituted, EC 2.7.8.-
   24 UDP-N-acetylglucosamine + Stearoyllipoteichoic acid (n=24), linked, unsubstituted => 24 UDP + Stearoyllipoteichoic acid (n=24), linked, N-acetyl-D-glucosamine  (cytosol)

225. Maltodextrin glucosidase (dextrin)
   5 H2O + Dextrin => 6 D-Glucose  (cytosol)

226. D-glucose aldose-ketose-isomerase, EC 5.3.1.5
   D-Glucose <=> D-Fructose  (cytosol)
   Genes: 1423800_._3_._peg_._568

227. S-adenosylmethione:2-demthylmenaquinone methyltransferase (menaquinone 7)
   S-Adenosyl-homocysteine + H+ + Menaquinone 7 => S-Adenosyl-L-methionine + 2dmmq7  (cytosol)

228. 1,4-dihydroxy-2-naphthoate octaprenyltransferase
   NADH + CO2 + PPi + H+ + 2dmmq7 => NAD + 1-4-Dihydroxy-2-naphthoate + all-trans-Heptaprenyl diphosphate  (cytosol)

229. precorrin-5 C1-methyltransferase, EC 2.1.1.-
   S-Adenosyl-homocysteine + H+ + Acetaldehyde + Cobalt-precorrin 6 => H2O + S-Adenosyl-L-methionine + Cobalt-precorrin 5  (cytosol)

230. 2-octaprenylphenol hydroxylase
   O2 + 2 2-Octaprenylphenol => 2 2-Octaprenyl-6-hydroxyphenol  (cytosol)

231. Cobalt-precorrin-2 C(20)-methyltransferase, EC 2.1.1.151
   S-Adenosyl-homocysteine + Cobalt-precorrin 3 => S-Adenosyl-L-methionine + 2 H+ + Cobalt-precorrin 2  (cytosol)

232. TECA4S
   H2O + 30 UDP-glucose + 30 UDP-N-acetyl-D-galactosamine => 30 UDP + 30 H+ + 30 UMP + tcam  (cytosol)

233. 2-octaprenyl-6-methoxyphenol hydroxylase
   O2 + 2-Octaprenyl-6-methoxyphenol => H2O + 2-Octaprenyl-6-methoxy-1,4-benzoquinone  (cytosol)

234. Adenosine 3',5'-bisphosphate 3'-phosphohydrolase, EC 3.1.3.7
   H2O + Adenosine 3-5-bisphosphate => Phosphate + AMP  (cytosol)

235. cob(II)yrinic acid a,c-diamide reductase
   NAD + H+ + 2 Cob(I)yrinate diamide => NADH + 2 Cob(II)yrinate diamide  (cytosol)

236. precorrin-6Y C5,15-methyltransferase (decarboxylating), EC 2.1.1.132
   CO2 + 2 S-Adenosyl-homocysteine + H+ + Cobalt-precorrin 8 => 2 S-Adenosyl-L-methionine + Cobalt-precorrin 6B  (cytosol)

237. biotin-carboxyl-carrier-protein:carbon-dioxide ligase (ADP-forming), EC 6.3.4.14
   ATP + H2CO3 + Holo-[carboxylase] <=> ADP + Phosphate + H+ + Carboxybiotin-carboxyl-carrier protein  (cytosol)
   Genes: 1423800_._3_._peg_._415

238. Acetyl-CoA:carbon-dioxide ligase (ADP-forming), EC 6.4.1.2
   Acetyl-CoA + Carboxybiotin-carboxyl-carrier protein => Malonyl-CoA + Holo-[carboxylase]  (cytosol)
   Genes: 1423800_._3_._peg_._413 and 1423800_._3_._peg_._414